Cardiolipin Biosynthesis CL(16:0/14:0/18:2(9Z,12Z)/20:3(11Z,14Z,17Z)) (SMP0205737)

Organism: Homo sapiens
Category: Metabolic

Description
Cardiolipin (CL) is an important component of the inner mitochondrial membrane where it constitutes about 20% of the total lipid composition. It is essential for the optimal function of numerous enzymes that are involved in mitochondrial energy metabolism (Wikipedia). Cardiolipin biosynthesis occurs mainly in the mitochondria, but there also exists an alternative synthesis route for CDP-diacylglycerol that takes place in the endoplasmic reticulum. This second route may supplement this pathway. All membrane-localized enzymes are coloured dark green in the image. First, dihydroxyacetone phosphate (or glycerone phosphate) from glycolysis is used by the cytosolic enzyme glycerol-3-phosphate dehydrogenase [NAD(+)] to synthesize sn-glycerol 3-phosphate. Second, the mitochondrial outer membrane enzyme glycerol-3-phosphate acyltransferase esterifies an acyl-group to the sn-1 position of sn-glycerol 3-phosphate to form 1-acyl-sn-glycerol 3-phosphate (lysophosphatidic acid or LPA). Third, the enzyme 1-acyl-sn-glycerol-3-phosphate acyltransferase converts LPA into phosphatidic acid (PA or 1,2-diacyl-sn-glycerol 3-phosphate) by esterifying an acyl-group to the sn-2 position of the glycerol backbone. PA is then transferred to the inner mitochondrial membrane to continue cardiolipin synthesis. Fourth, magnesium-dependent phosphatidate cytidylyltransferase catalyzes the conversion of PA into CDP-diacylglycerol. Fifth, CDP-diacylglycerol--glycerol-3-phosphate 3-phosphatidyltransferase synthesizes phosphatidylglycerophosphate (PGP). Sixth, phosphatidylglycerophosphatase and protein-tyrosine phosphatase dephosphorylates PGP to form phosphatidylglycerol (PG). Last, cardiolipin synthase catalyzes the synthesis of cardiolipin by transferring a phosphatidyl group from a second CDP-diacylglycerol to PG. It requires a divalent metal cation cofactor.

Proteins
Glycerol-3-phosphate dehydrogenase [NAD(+)], cytoplasmic (GPD1, P21695); 1-Acyl-sn-glycerol-3-phosphate acyltransferase epsilon (AGPAT5, Q9NUQ2); Phosphatidate cytidylyltransferase 2 (CDS2, O95674); CDP-diacylglycerol--glycerol-3-phosphate 3-phosphatidyltransferase, mitochondrial (PGS1, Q32NB8); Phosphatidylglycerophosphatase and protein-tyrosine phosphatase 1 (PTPMT1, Q8WUK0); Cardiolipin synthase (CRLS1, Q9UJA2); Glycerol-3-phosphate acyltransferase

Genes in the diagram
GPAM

Metabolites
CDP-DG(16:0/14:0); Coenzyme A; Cytidine monophosphate; Cytidine triphosphate; Dihydroxyacetone phosphate; Glycerol 3-phosphate; Hydrogen Ion; LysoPA(16:0/0:0); NAD; NADH; PA(16:0/14:0); PG(16:0/16:0); PGP(16:0/14:0); Phosphate; Pyrophosphate; Tetradecanoyl-CoA ; Water

Reactions among these elements
1. Dihydroxyacetone phosphate + NADH => Glycerol 3-phosphate + NAD; catalyst: Glycerol-3-phosphate dehydrogenase [NAD(+)], cytoplasmic (GPD1)

References
PMID 16678169, PMID 21173190, PMID 22409430, PMID 16460752, PMID 24549054, PMID 7772607, PMID 14702039, PMID 17974005